AGORA2 Streptococcus agalactiae LMG 15094: Lysine metabolism
Organism: Streptococcus agalactiae LMG 15094
5 reactions and 4 genes.

reaction | equation | compartment | EC | gene rule | PMID
Lysine biosynthesis AAA pathway 2/AcetylCoA to Lysine | N2-Acetyl-L-aminoadipyl-delta-phosphate + NADPH => N2-Acetyl-L-aminoadipate semialdehyde + NADP+ + phosphate | cytosol | - | WP_000542446.1 or SAG0090_RS115150 | -
N2-(D-1-carboxylethyl)-L-lysine:NADP+ oxidoreductase (L-lysine-forming) | H2O + Lysopine + NADP+ <=> H+ + L-lysine + NADPH + Pyruvate | cytosol | - | WP_001869147.1 or SAG0090_RS117560 | -
dihydrodipicolinate synthase | L-Aspartate 4-semialdehyde + Pyruvate => 2,3-Dihydrodipicolinate + 2 H2O + H+ | cytosol | 4.3.3.7 | - | -
dihydrodipicolinate reductase (NADPH) | 2,3-Dihydrodipicolinate + H+ + NADPH => NADP+ + 2,3,4,5-Tetrahydrodipicolinate | cytosol | 1.3.1.26 | - | -
2,3,4,5-Tetrahydrodipicolinate conversion to L-2-Amino-6-oxopimelate (spontaneous) | H2O + H+ + 2,3,4,5-Tetrahydrodipicolinate => L-2-Amino-6-oxopimelate | cytosol | - | - | -

Genes: WP_000542446.1, SAG0090_RS115150, WP_001869147.1, SAG0090_RS117560